One subsystem of Lactobacillus plantarum subsp. plantarum NC8 (Tjmoutinho/Lactobacillus), a genome-scale metabolic model of Lactiplantibacillus plantarum subsp. plantarum NC8: 7 reactions and 6 genes.
The model file names no subsystems; reactions are grouped by the subsystem or pathway that their identifiers have in BiGG, VMH, KEGG or MetaCyc, so a group may be only a fragment of its pathway.

1. rxn04723, EC 1.2.1.-
   H2O + NAD + 3-Methylsalicylaldehyde ⇌ NADH + 2 H+ + 3-Methylsalicylate  (cytosol)
   Genes: 1036177_._3_._peg_._2748

2. (2-naphthyl)methanol:NAD+ oxidoreductase, EC 1.1.1.1
   NAD + (2-Naphthyl)methanol ⇌ NADH + H+ + 2-Naphthaldehyde  (cytosol)
   Genes: 1036177_._3_._peg_._1999 or 1036177_._3_._peg_._2988 or 1036177_._3_._peg_._573 or 1036177_._3_._peg_._80 or 1036177_._3_._peg_._890

3. rxn04737, EC 1.2.1.-
   H2O + NAD + 2-Naphthaldehyde ⇌ NADH + 2 H+ + 2-Naphthoic acid  (cytosol)
   Genes: 1036177_._3_._peg_._2748

4. salicylaldehyde:NAD+ oxidoreductase, EC 1.2.1.-, 1.2.1.65
   H2O + NAD + Salicylaldehyde ⇌ NADH + 2 H+ + SALC  (cytosol)
   Genes: 1036177_._3_._peg_._2748

5. 1-hydroxymethylnaphthalene:NAD+ oxidoreductase, EC 1.1.1.1
   NAD + 1-Naphthalenemethanol ⇌ NADH + H+ + 1-Naphthaldehyde  (cytosol)
   Genes: 1036177_._3_._peg_._1999 or 1036177_._3_._peg_._2988 or 1036177_._3_._peg_._573 or 1036177_._3_._peg_._80 or 1036177_._3_._peg_._890

6. rxn04727, EC 1.2.1.-
   H2O + NAD + 1-Naphthaldehyde ⇌ NADH + 2 H+ + 1-Naphthoic acid  (cytosol)
   Genes: 1036177_._3_._peg_._2748

7. rxn04744, EC 1.2.1.-
   H2O + NAD + 4-Hydroxymethylsalicylaldehyde ⇌ NADH + 2 H+ + 4-Hydroxymethylsalicylate  (cytosol)
   Genes: 1036177_._3_._peg_._2748

Genes: 1036177_._3_._peg_._2748, 1036177_._3_._peg_._1999, 1036177_._3_._peg_._2988, 1036177_._3_._peg_._573, 1036177_._3_._peg_._80, 1036177_._3_._peg_._890

Subsystem: Naphthalene degradation